Glyoxylate and dicarboxylate metabolism - Chlamydia trachomatis G/9768
KEGG pathway ctw00630
Organism: Chlamydia trachomatis G/9768 (Prokaryotes > Bacteria > Chlamydiota > Chlamydia)
Derived from the reference map by orthology, which does not show that the pathway is active here.
Class: Metabolism > Carbohydrate metabolism

## Reactions
* Glycine => L-Serine. 5,10-Methylenetetrahydrofolate + Glycine + H2O <=> Tetrahydrofolate + L-Serine (R00945, EC 2.1.2.1). Catalysed by glycine hydroxymethyltransferase: G9768_02235.
* Glycine => Ammonia. Glycine + Tetrahydrofolate + NAD+ <=> 5,10-Methylenetetrahydrofolate + Ammonia + CO2 + NADH + H+ (R01221, EC 1.4.1.27). Catalysed by dihydrolipoyl dehydrogenase: G9768_02925; glycine cleavage system H protein: G9768_01445.
* (S)-Malate <=> Oxaloacetate. (S)-Malate + NAD+ <=> Oxaloacetate + NADH + H+ (R00342, EC 1.1.1.37). Catalysed by malate dehydrogenase: G9768_01945.
